One subsystem of AGORA2 Blautia nov ERR2230130, a genome-scale metabolic model of Blautia nov ERR2230130, version 2.01: 5 reactions and 9 genes.

- D-Glutamate ⇌ L-glutamate in the cytosol. glutamate racemase (EC 5.1.1.3), encoded by ERR2230130.contigs.RAST.CDS.929. MetaNetX MNXR31606.
- ATP + L-glutamate + Ammonium → ADP + L-glutamine + proton + hydrogenphosphate in the cytosol. Glutamine Synthetase (EC 6.3.1.2), encoded by (ERR2230130.contigs.RAST.CDS.3225 or ERR2230130.contigs.RAST.CDS.1095) or ERR2230130.contigs.RAST.CDS.1103. Rhea 16172; KEGG R00253; MetaNetX MNXR100024.
- L-glutamine + Water → L-glutamate + Ammonium in the cytosol. glutaminase (EC 1.4.1.13, 1.4.7.1, 3.5.1.2, 3.5.1.38, 4.3.3.6, 6.3.4.2, 6.3.5.2, 6.3.5.4, 6.3.5.5), encoded by ERR2230130.contigs.RAST.CDS.3409. Rhea 15892; KEGG R00256; MetaNetX MNXR100030.
- L-glutamate + Water + Nicotinamide adenine dinucleotide phosphate ⇌ 2-Oxoglutarate + proton + Nicotinamide adenine dinucleotide phosphate - reduced + Ammonium in the cytosol. glutamate dehydrogenase (NADP) (EC 1.4.1.4), encoded by ERR2230130.contigs.RAST.CDS.470. MetaNetX MNXR82980.
- 2 L-glutamate + Nicotinamide adenine dinucleotide phosphate ⇌ 2-Oxoglutarate + L-glutamine + proton + Nicotinamide adenine dinucleotide phosphate - reduced in the cytosol. L-Glutamate:NADP+ oxidoreductase (transaminating) (EC 1.4.1.13), encoded by (ERR2230130.contigs.RAST.CDS.829 or ERR2230130.contigs.RAST.CDS.1101) and ERR2230130.contigs.RAST.CDS.1102. MetaNetX MNXR31609.

Subsystem: Glutamate metabolism